Cardiolipin Biosynthesis CL(i-12:0/i-16:0/a-17:0/23:0) (PW541948)

Organism: Mus musculus
Category: Metabolic
Propagated by homology from PW458556

Summary:
Cardiolipin (CL) is an important component of the inner mitochondrial membrane where it constitutes about 20% of the total lipid composition. It is essential for the optimal function of numerous enzymes that are involved in mitochondrial energy metabolism (Wikipedia). Cardiolipin biosynthesis occurs mainly in the mitochondria, but there also exists an alternative synthesis route for CDP-diacylglycerol that takes place in the endoplasmic reticulum. This second route may supplement this pathway. All membrane-localized enzymes are coloured dark green in the image. First, dihydroxyacetone phosphate (or glycerone phosphate) from glycolysis is used by the cytosolic enzyme glycerol-3-phosphate dehydrogenase [NAD(+)] to synthesize sn-glycerol 3-phosphate. Second, the mitochondrial outer membrane enzyme glycerol-3-phosphate acyltransferase esterifies an acyl-group to the sn-1 position of sn-glycerol 3-phosphate to form 1-acyl-sn-glycerol 3-phosphate (lysophosphatidic acid or LPA). Third, the enzyme 1-acyl-sn-glycerol-3-phosphate acyltransferase converts LPA into phosphatidic acid (PA or 1,2-diacyl-sn-glycerol 3-phosphate) by esterifying an acyl-group to the sn-2 position of the glycerol backbone. PA is then transferred to the inner mitochondrial membrane to continue cardiolipin synthesis. Fourth, magnesium-dependent phosphatidate cytidylyltransferase catalyzes the conversion of PA into CDP-diacylglycerol. Fifth, CDP-diacylglycerol--glycerol-3-phosphate 3-phosphatidyltransferase synthesizes phosphatidylglycerophosphate (PGP). Sixth, phosphatidylglycerophosphatase and protein-tyrosine phosphatase dephosphorylates PGP to form phosphatidylglycerol (PG). Last, cardiolipin synthase catalyzes the synthesis of cardiolipin by transferring a phosphatidyl group from a second CDP-diacylglycerol to PG. It requires a divalent metal cation cofactor.

Reactions among these elements:
1. Dihydroxyacetone phosphate + NADH => Glycerol 3-phosphate + NAD; enzyme: Glycerol-3-phosphate dehydrogenase [NAD(+)], cytoplasmic (Gpd1)
2. Isododecanoyl-CoA + Glycerol 3-phosphate => Coenzyme A + LysoPA(i-12:0/0:0); enzyme: Glycerol-3-phosphate acyltransferase
3. LysoPA(i-12:0/0:0) + Isohexadecanoyl-CoA => PA(i-12:0/i-16:0) + Coenzyme A; enzyme: 1-Acyl-sn-glycerol-3-phosphate acyltransferase epsilon
4. Cytidine triphosphate + PA(i-12:0/i-16:0) => Pyrophosphate + CDP-DG(i-12:0/i-16:0); enzyme: Phosphatidate cytidylyltransferase 2
5. CDP-DG(i-12:0/i-16:0) + Glycerol 3-phosphate => PGP(i-12:0/i-16:0) + Cytidine monophosphate; enzyme: CDP-diacylglycerol--glycerol-3-phosphate 3-phosphatidyltransferase, mitochondrial

Proteins:
Glycerol-3-phosphate dehydrogenase [NAD(+)], cytoplasmic (Gpd1, P13707); Glycerol-3-phosphate dehydrogenase [NAD(+)], cytoplasmic (Gpd1, Q5DTS5); 1-Acyl-sn-glycerol-3-phosphate acyltransferase epsilon (Agpat5, Q9D1E8); 1-acyl-sn-glycerol-3-phosphate acyltransferase epsilon (Agpat5, Q8CGN6); Phosphatidate cytidylyltransferase 2 (Cds2, Q99L43); Phosphatidate cytidylyltransferase 2 (Cds2, Q6NSU1); CDP-diacylglycerol--glycerol-3-phosphate 3-phosphatidyltransferase, mitochondrial (Pgs1, Q8BHF7); CDP-diacylglycerol--glycerol-3-phosphate 3-phosphatidyltransferase, mitochondrial (Pgs1, Q8R4R7); Phosphatidylglycerophosphatase and protein-tyrosine phosphatase 1 (Ptpmt1, Q66GT5); Phosphatidylglycerophosphatase and protein-tyrosine phosphatase 1 (Ptpmt1, Q9D622); Glycerol-3-phosphate acyltransferase; Cardiolipin synthase

Genes in the diagram:
Gpam, Crls1

Metabolites:
CDP-DG(i-12:0/i-16:0); Coenzyme A; Cytidine monophosphate; Cytidine triphosphate; Dihydroxyacetone phosphate; Glycerol 3-phosphate; Hydrogen Ion; Isododecanoyl-CoA; Isohexadecanoyl-CoA; LysoPA(i-12:0/0:0); NAD; NADH; PA(i-12:0/i-16:0); PG(16:0/16:0); PGP(i-12:0/i-16:0); Phosphate; Pyrophosphate; Water